LPL_RA12 (Devlin-Moyer/macaw): Pyrimidine metabolism
Organism: Lactiplantibacillus plantarum WCFS1
48 reactions and 29 genes.

- ATP + 2'-Deoxy-5-hydroxymethylcytidine-5'-diphosphate → ADP + 2'-Deoxy-5-hydroxymethylcytidine-5'-triphosphate in the system. ATP:2'-deoxy-5-hydroxymethylcytidine-5'-diphosphate phosphotransferase (EC 2.7.4.6), encoded by lp_0242.
- ATP + UDP ⇌ ADP + UTP in the system. ATP:UDP phosphotransferase (EC 2.7.4.6), encoded by lp_0242.
- UTP + Cytidine ⇌ UDP + CMP in the system. UTP:cytidine 5'-phosphotransferase (EC 2.7.1.48), encoded by lp_1562.
- ATP + Ammonia + UTP ⇌ ADP + Orthophosphate + CTP in the system. UTP:ammonia ligase (ADP-forming) (EC 6.3.4.2), encoded by lp_0481.
- ATP + CDP ⇌ ADP + CTP in the system. ATP:CDP phosphotransferase (EC 2.7.4.6), encoded by lp_0242.
- H2O + ATP + L-Glutamine + UTP ⇌ ADP + Orthophosphate + L-Glutamate + CTP in the system. UTP:L-glutamine amido-ligase (ADP-forming) (EC 6.3.4.2), encoded by lp_0481.
- H2O + 2 ATP + L-Glutamine + HCO3- ⇌ 2 ADP + Orthophosphate + L-Glutamate + Carbamoyl phosphate in the system. HCO3-:L-glutamine amido-ligase (ADP-forming, carbamate-phosphorylating) (EC 6.3.5.5), encoded by lp_0526 or lp_2700 or lp_0527 or lp_1783 or lp_2701.
- L-Aspartate + Carbamoyl phosphate ⇌ Orthophosphate + N-Carbamoyl-L-aspartate in the system. carbamoyl-phosphate:L-aspartate carbamoyltransferase (EC 2.1.3.2), encoded by lp_2703.
- H2O + (S)-Dihydroorotate ⇌ N-Carbamoyl-L-aspartate in the system. (S)-dihydroorotate amidohydrolase (EC 3.5.2.3), encoded by lp_0250 or lp_2702.
- H2O + Thioredoxin disulfide + dCTP ⇌ CTP + Thioredoxin in the system. 2'-Deoxyuridine 5'-triphosphate:oxydized-thioredoxin 2'-oxidoreductase (EC 1.17.4.2), encoded by lp_2932.
- UDP + Thioredoxin → H2O + Thioredoxin disulfide + dUDP in the system. 2'-Deoxyuridine 5'-diphosphate:oxidized-thioredoxin 2'-oxidoreductase (EC 1.17.4.1), encoded by lp_0693 or lp_0692.
- NADPH + H+ + Thioredoxin disulfide → NADP+ + Thioredoxin in the system. NADPH:oxidized-thioredoxin oxidoreductase (EC 1.8.1.9), encoded by lp_0761.
- UTP + Thioredoxin → H2O + Thioredoxin disulfide + dUTP in the system. 2'-Deoxyuridine 5'-triphosphate:oxydized-thioredoxin 2'-oxidoreductase (EC 1.17.4.2), encoded by lp_2932.
- H2O + Thioredoxin disulfide + dCDP ⇌ CDP + Thioredoxin in the system. 2'-Deoxycytidine diphosphate:oxidized-thioredoxin 2'-oxidoreductase (EC 1.17.4.1), encoded by lp_0693 or lp_0692.
- ATP + CMP ⇌ ADP + CDP in the system. ATP:CMP phosphotransferase (EC 2.7.4.14, 2.7.4.25), encoded by lp_1883.
- H2O + dUTP ⇌ Diphosphate + dUMP in the system. dUTP nucleotidohydrolase (EC 3.6.1.23, 3.6.1.-), encoded by lp_0604 or lp_2267.
- H2O + dCMP ⇌ Ammonia + dUMP in the system. dCMP aminohydrolase (EC 3.5.4.12), encoded by lp_2130.
- ATP + dUMP ⇌ ADP + dUDP in the system. ATP:dUMP phosphotransferase (EC 2.7.4.4, 2.7.4.9), encoded by lp_0703.
- ATP + dUDP ⇌ ADP + dUTP in the system. ATP:dUDP phosphotransferase (EC 2.7.4.6), encoded by lp_0242.
- Uridine + dUTP ⇌ UMP + dUDP in the system. dUTP:uridine 5'-phosphotransferase (EC 2.7.1.48), encoded by lp_1562.
- ATP + UMP ⇌ ADP + UDP in the system. ATP:UMP phosphotransferase (EC 2.7.4.4, 2.7.4.14, 2.7.4.22), encoded by lp_1883 or lp_2053.
- ATP + Uridine ⇌ ADP + UMP in the system. ATP:uridine 5'-phosphotransferase (EC 2.7.1.48, 2.7.1.213), encoded by lp_1562.
- Orotidine 5'-phosphate ⇌ CO2 + UMP in the system. orotidine-5'-phosphate carboxy-lyase (UMP-forming) (EC 4.1.1.23), encoded by lp_2698.
- Diphosphate + UMP ⇌ Uracil + 5-Phospho-alpha-D-ribose 1-diphosphate in the system. UMP:diphosphate phospho-alpha-D-ribosyltransferase (EC 2.4.2.9), encoded by lp_2374 or lp_1782 or lp_2704.
- Diphosphate + Orotidine 5'-phosphate ⇌ 5-Phospho-alpha-D-ribose 1-diphosphate + Orotate in the system. Orotidine-5'-phosphate:diphosphate phospho-alpha-D-ribosyl-transferase (EC 2.4.2.10), encoded by lp_2697.
- NAD+ + (S)-Dihydroorotate ⇌ NADH + H+ + Orotate in the system. (S)-dihydroorotate:NAD+ oxidoreductase (EC 1.3.1.14), encoded by lp_2699.
- UTP + Uridine ⇌ UDP + UMP in the system. UTP:uridine 5'-phosphotransferase (EC 2.7.1.48), encoded by lp_1562.
- GTP + Uridine ⇌ GDP + UMP in the system. GTP:uridine 5'-phosphotransferase (EC 2.7.1.48), encoded by lp_1562.
- ITP + Uridine ⇌ IDP + UMP in the system. ITP:uridine 5'-phosphotransferase (EC 2.7.1.48), encoded by lp_1562.
- ITP + Cytidine ⇌ CMP + IDP in the system. ITP:cytidine 5'-phosphotransferase (EC 2.7.1.48), encoded by lp_1562.
- dATP + Uridine ⇌ UMP + dADP in the system. dATP:uridine 5'-phosphotransferase (EC 2.7.1.48), encoded by lp_1562.
- dGTP + Uridine ⇌ UMP + dGDP in the system. dGTP:uridine 5'-phosphotransferase (EC 2.7.1.48), encoded by lp_1562.
- Uridine + dTTP ⇌ UMP + dTDP in the system. dTTP:uridine 5'-phosphotransferase (EC 2.7.1.48), encoded by lp_1562.
- Uridine + dCTP ⇌ UMP + dCDP in the system. dCTP:uridine 5'-phosphotransferase (EC 2.7.1.48), encoded by lp_1562.
- ATP + dCMP ⇌ ADP + dCDP in the system. ATP:dCMP phosphotransferase (EC 2.7.4.14, 2.7.4.25), encoded by lp_1883.
- ATP + dCDP ⇌ ADP + dCTP in the system. ATP:dCDP phosphotransferase (EC 2.7.4.6), encoded by lp_0242.
- dCTP + Cytidine ⇌ CMP + dCDP in the system. dCTP:cytidine 5'-phosphotransferase (EC 2.7.1.48), encoded by lp_1562.
- ATP + dTDP ⇌ ADP + dTTP in the system. ATP:dTDP phosphotransferase (EC 2.7.4.6), encoded by lp_0242.
- dTTP + Cytidine ⇌ CMP + dTDP in the system. dTTP:cytidine 5'-phosphotransferase (EC 2.7.1.48), encoded by lp_1562.
- ATP + dTMP ⇌ ADP + dTDP in the system. ATP:dTMP phosphotransferase (EC 2.7.4.9, 2.7.4.12), encoded by lp_0703.
- dGTP + Cytidine ⇌ CMP + dGDP in the system. dGTP:cytidine 5'-phosphotransferase (EC 2.7.1.48), encoded by lp_1562.
- dATP + Cytidine ⇌ CMP + dADP in the system. dATP:cytidine 5'-phosphotransferase (EC 2.7.1.48), encoded by lp_1562.
- dUTP + Cytidine ⇌ CMP + dUDP in the system. dUTP:cytidine 5'-phosphotransferase (EC 2.7.1.48), encoded by lp_1562.
- 5,10-Methylenetetrahydrofolate + dUMP ⇌ dTMP + Dihydrofolate in the system. 5,10-Methylenetetrahydrofolate:dUMP C-methyltransferase (EC 2.1.1.45), encoded by lp_1870.
- ATP + Thymidine ⇌ ADP + dTMP in the system. ATP:thymidine 5'-phosphotransferase (EC 2.7.1.21), encoded by lp_2379.
- ATP + Cytidine ⇌ ADP + CMP in the system. ATP:cytidine 5'-phosphotransferase (EC 2.7.1.48, 2.7.1.213), encoded by lp_1562.
- GTP + Cytidine ⇌ GDP + CMP in the system. GTP:cytidine 5'-phosphotransferase (EC 2.7.1.48), encoded by lp_1562.
- ATP + Deoxyuridine → ADP + dUMP in the system. ATP:deoxyuridine 5'-phosphotransferase (EC 2.7.1.21), encoded by lp_2379.